seleno-amino acid biosynthesis (plants) in an organism or community that the file does not name
Subsystem of miBC2022_Adlercreutzia_agrestimuris_DSM109821-draft (thh32/MiMiC2), a genome-scale metabolic model of an organism or community that the file does not name. It holds 15 reactions and 4 genes.

1. acetyl-CoA:L-serine O-acetyltransferase, EC 2.3.1.30
   Acetyl-CoA + L-Serine → CoA + O-Acetyl-L-serine  (cytosol)
   Genes: NODE_2_length_567955_cov_523.335866_166505_167137
   KEGG R00586; MetaNetX MNXR104275

2. O3-acetyl-L-serine:hydrogen-sulfide 2-amino-2-carboxyethyltransferase, EC 2.5.1.47
   O-Acetyl-L-serine + H2S → Acetate + L-Cysteine  (cytosol)
   Genes: NODE_4_length_266613_cov_517.360375_251336_250416
   KEGG R00897; MetaNetX MNXR97007

3. O3-Acetyl-L-serine acetate-lyase (adding hydrogen sulfide), EC 2.5.1.47
   O-Acetyl-L-serine + H2S2O3 ⇌ H+ + Acetate + S-sulfocysteine  (cytosol)
   Genes: NODE_1_length_816679_cov_539.332728_178291_177056 or NODE_4_length_266613_cov_517.360375_251336_250416
   KEGG R03132; MetaNetX MNXR95415

4. cysteine synthase (Selenide), EC 2.5.1.47
   O-Acetyl-L-serine + Selenide ⇌ H+ + Acetate + L-Selenocysteine  (cytosol)
   Genes: NODE_4_length_266613_cov_517.360375_251336_250416
   KEGG R03601; MetaNetX MNXR95414

5. L-Cysteine hydrogen-sulfide-lyase (deaminating; pyruvate-forming), EC 4.4.1.13, 4.4.1.6, 4.4.1.8
   H2O + L-Cysteine → Pyruvate + H+ + NH3 + H2S  (cytosol)
   Genes: NODE_1_length_816679_cov_539.332728_178291_177056
   KEGG R00782; MetaNetX MNXR96994

6. L-Cystine L-Cysteine-lyase (deaminating), EC 4.4.1.13, 4.4.1.6, 4.4.1.8
   H2O + L-Cystine ⇌ Pyruvate + NH3 + Thiocysteine  (cytosol)
   Genes: NODE_1_length_816679_cov_539.332728_178291_177056
   KEGG R02408; MetaNetX MNXR96943

7. O3-Acetyl-L-serine acetate-lyase (adding hydrogen sulfide), EC 2.5.1.47
   O-Acetyl-L-serine + Selenide → H+ + Acetate + Selenocysteine  (cytosol)
   Genes: NODE_4_length_266613_cov_517.360375_251336_250416
   KEGG R03601; MetaNetX MNXR95414

8. O3-acetyl-L-serine:thiosulfate 2-amino-2-carboxyethyltransferase (reducing, L-cysteine-forming), EC 2.5.1.47
   O-Acetyl-L-serine + H2S2O3 + trdrd → H+ + Acetate + L-Cysteine + Sulfite + trdox  (cytosol)
   Genes: NODE_1_length_816679_cov_539.332728_178228_177035 or NODE_4_length_266613_cov_517.360375_251336_250416
   KEGG R04859; MetaNetX MNXR95636

9. Cystathionine L-homocysteine-lyase (deaminating), EC 4.4.1.13, 4.4.1.6, 4.4.1.8
   H2O + Cystathionine → Pyruvate + NH3 + Homocysteine  (cytosol)
   Genes: NODE_1_length_816679_cov_539.332728_178291_177056

10. 5-Methyltetrahydropteroyltri-L-glutamate:L-homocysteine S-methyltransferase, EC 2.1.1.14
   Homocysteine + 5-Methyltetrahydropteroyltri-L-glutamate → L-Methionine + Tetrahydropteroyltri-L-glutamate  (cytosol)
   KEGG R04405; MetaNetX MNXR101555

11. 5-methyltetrahydropteroyltri-L-glutamate:L-selenohomocysteine Se-methyltransferase, EC 2.1.1.14
   5-Methyltetrahydropteroyltri-L-glutamate + Selenohomocysteine ⇌ Tetrahydropteroyltri-L-glutamate + Selenomethionine  (cytosol)

12. Selenocystathionine L-homocysteine-lyase (deaminating), EC 4.4.1.13, 4.4.1.6, 4.4.1.8
   H2O + Selenocystathionine → Pyruvate + NH3 + Selenohomocysteine  (cytosol)
   Genes: NODE_1_length_816679_cov_539.332728_178291_177056
   KEGG R04941; MetaNetX MNXR104316

13. S-Alkyl-L-cysteine alkylthiol-lyase (deaminating), EC 4.4.1.13, 4.4.1.6, 4.4.1.8
   H+ + H2O + S-Alkyl-L-cysteine → Pyruvate + NH3 + Alkyl thiol  (cytosol)
   Genes: NODE_1_length_816679_cov_539.332728_178291_177056
   KEGG R02953; MetaNetX MNXR107849

14. RS-CH2-CH(NH3+)COO- thiol-lyase (deaminating), EC 4.4.1.13, 4.4.1.6, 4.4.1.8
   H+ + H2O + S-Aryl-L-cysteine → Pyruvate + NH3 + RSH  (cytosol)
   Genes: NODE_1_length_816679_cov_539.332728_178291_177056
   KEGG R03528; MetaNetX MNXR108231

15. L-cystathionine L-homocysteine-lyase (deaminating; pyruvate-forming), EC 4.4.1.13, 4.4.1.6, 4.4.1.8
   H2O + (2R)-2-azaniumyl-4-{[(2R)-2-azaniumyl-2-carboxylatoethyl]sulfanyl}butanoate → Pyruvate + NH3 + Homocysteine  (cytosol)
   Genes: NODE_1_length_816679_cov_539.332728_178291_177056